Alanine, aspartate and glutamate metabolism in Staphylococcus aureus Bmb9393
Subsystem of 1321369.3 (emmamglass/PATHGENN), a genome-scale metabolic model of Staphylococcus aureus Bmb9393. It holds 18 reactions and 23 genes.
The model file names no subsystems; reactions are grouped by the subsystem or pathway that their identifiers have in BiGG, VMH, KEGG or MetaCyc, so a group may be only a fragment of its pathway.
The model names genes by KEGG entries, such as sah:SaurJH1_1800. These are probably homologs, not this organism's own genes.

1. L-Alanine:NAD+ oxidoreductase (deaminating) (rxn00278_c), EC 1.4.1.1
   H2O + NAD + L-Alanine <=> NADH + NH3 + Pyruvate + H+  (cytosol)
   Genes: sah:SaurJH1_1800 or ave:Arcve_0937 or sau:SA1272

2. Alanine--Glyoxylate Aminotransferase (rxn32557_c), EC 2.6.1.44
   L-Alanine + Glyoxalate <=> Pyruvate + Glycine  (cytosol)
   Genes: par:Psyc_1388

3. ALT (rxn38029_c), EC 2.6.1.2
   2-Oxoglutarate + L-Alanine <=> Pyruvate + L-Glutamate  (cytosol)
   Genes: bpsc:BBPC_0939

4. GOGAT (rxn27889_c), EC 1.4.1.13
   NADP + 2 L-Glutamate <=> NADPH + 2-Oxoglutarate + L-Glutamine + H+  (cytosol)
   Genes: sax:USA300HOU_0472 or sam:MW0427

5. Glutamate Dehydrogenase 2 (rxn27887_c), EC 1.4.1.3, 1.4.1.4
   H2O + NADP + L-Glutamate <=> NADPH + NH3 + 2-Oxoglutarate + H+  (cytosol)
   Genes: sax:USA300HOU_0472 or sam:MW0427

6. 2-Oxoglutaramate amidohydrolase (rxn31885_c), EC 3.5.1.-, 3.5.1.111, 3.5.1.3
   2-Oxoglutaramate + H2O <=> NH3 + 2-Oxoglutarate  (cytosol)
   Genes: sac:SACOL2021

7. 2-oxoglutarate-glutamate aminotransferase (rxn30355_c), EC 2.6.1.1
   2-Oxoglutarate + L-Aspartate <=> L-Glutamate + Oxaloacetate  (cytosol)
   Genes: tphg:FUT81_09625

8. (S)-1-Pyrroline-5-Carboxylate:Nadp+ Oxidoreductase (rxn33563_c), EC 1.5.1.12
   1-Pyrroline-5-carboxylate + 2 H2O + NADP <=> NADPH + L-Glutamate + H+  (cytosol)
   Genes: sau:SA2341 or let:O77CONTIG1_03057

9. 1-Pyrroline-5-Carboxylate Dehydrogenase (rxn32901_c), EC 1.5.1.12
   2 H2O + NAD + 1-Pyrroline-5-carboxylate <=> NADH + L-Glutamate + H+  (cytosol)
   Genes: sau:SA2341 or let:O77CONTIG1_03057

10. L-Glutamate:NAD+ oxidoreductase (deaminating) (rxn19827_c), EC 1.4.1.2, 1.4.1.3, 1.4.1.4
   H2O + NAD + L-Glutamate <=> NADH + NH3 + 2-Oxoglutarate + H+  (cytosol)
   Genes: sau:SA0819

11. Gaba Transaminase (rxn27867_c), EC 2.6.1.19
   2-Oxoglutarate + GABA <=> L-Glutamate + 4-Oxobutanoate  (cytosol)
   Genes: sar:SAR2682

12. Glutamate-Ammonia Ligase (rxn19836_c), EC 6.3.1.2
   ATP + NH3 + L-Glutamate => ADP + Phosphate + L-Glutamine + H+  (cytosol)
   Genes: sam:MW1192

13. GLUN (rxn30680_c), EC 3.5.1.2, 3.5.1.38, 6.3.5.4
   H2O + L-Glutamine => NH3 + L-Glutamate  (cytosol)
   Genes: haxi:HAALTHF_04080n or sas:SAS1137 or sau:SA1045

14. Glucosamine--Fructose-6-Phosphate Aminotransferase (Isomerizing) (rxn32371_c), EC 2.6.1.16
   L-Glutamine + D-fructose-6-phosphate <=> L-Glutamate + D-Glucosamine phosphate  (cytosol)
   Genes: sam:MW2080

15. 2-Oxosuccinamate amidohydrolase (rxn24177_c), EC 3.5.1.-, 3.5.1.3
   2-Oxosuccinamate + H2O <=> NH3 + Oxaloacetate  (cytosol)
   Genes: sac:SACOL2021

16. ASNN (rxn30618_c), EC 3.5.1.1, 3.5.1.38
   L-Asparagine + H2O => NH3 + L-Aspartate  (cytosol)
   Genes: lec:LGMK_02530 or sut:SAT0131_01567

17. ARGSS (rxn27717_c), EC 6.3.4.5
   ATP + L-Aspartate + Citrulline => PPi + AMP + 2 H+ + L-Argininosuccinate  (cytosol)
   Genes: sau:SA0822

18. 2-(Nomega-L-arginino)succinate arginine-lyase (fumarate-forming) (rxn27716_c), EC 4.3.2.1
   L-Argininosuccinate <=> L-Arginine + Fumarate  (cytosol)
   Genes: cbol:CGC65_22565 or saur:SABB_00929

Genes: haxi:HAALTHF_04080n, sas:SAS1137, sau:SA1045, sah:SaurJH1_1800, ave:Arcve_0937, sau:SA1272, sax:USA300HOU_0472, sam:MW0427, sau:SA2341, let:O77CONTIG1_03057, sac:SACOL2021, cbol:CGC65_22565, saur:SABB_00929, lec:LGMK_02530, sut:SAT0131_01567, par:Psyc_1388, bpsc:BBPC_0939, tphg:FUT81_09625, sau:SA0822, sau:SA0819, sam:MW1192, sam:MW2080, sar:SAR2682